Thiamine metabolism in Cutibacterium acnes subsp. defendens ATCC 11828
Subsystem of 1091045.3 (emmamglass/PATHGENN), a genome-scale metabolic model of Cutibacterium acnes subsp. defendens ATCC 11828. It holds 10 reactions and 13 genes.
The model file names no subsystems; reactions are grouped by the subsystem or pathway that their identifiers have in BiGG, VMH, KEGG or MetaCyc, so a group may be only a fragment of its pathway.
Identifiers like pac:PPA0110 are KEGG genes, often of other species, which seem to stand in for this genome's matching genes.

1. Hydroxymethylpyrimidine Kinase (Phosphorylating) (rxn28046_c), EC 2.7.1.49
   Toxopyrimidine + ATP ⇌ ADP + H+ + 4-Amino-5-phosphomethyl-2-methylpyrimidine  (cytosol)
   Genes: pac:PPA0110

2. Hydroxymethylpyrimidine Phosphokinase (rxn28109_c), EC 2.7.4.7
   4-Amino-5-phosphomethyl-2-methylpyrimidine + ATP ⇌ ADP + 4-Amino-2-methyl-5-diphosphomethylpyrimidine  (cytosol)
   Genes: pac:PPA0110

3. Tmp-Ppase (rxn29006_c), EC 2.5.1.3
   4-Methyl-5--2-phosphoethyl-thiazole + 4-Amino-2-methyl-5-diphosphomethylpyrimidine + H+ ⇌ Thiamine phosphate + PPi  (cytosol)
   Genes: pad:TIIST44_10220 or mett:CIT01_02140 or pad:TIIST44_05205

4. ATP:thiamin-phosphate phosphotransferase (rxn38718_c), EC 2.7.4.16
   ATP + Thiamine phosphate → ADP + TPP  (cytosol)
   Genes: pad:TIIST44_07750

5. Thiamin Diphosphate Phosphohydrolase (rxn31790_c), EC 3.6.1.15
   H2O + TPP ⇌ Phosphate + H+ + Thiamine phosphate  (cytosol)
   Genes: pac:PPA1269 or psuu:Psuf_007680

6. Rxnqt-4191.D (rxn33098_c), EC 3.1.3.-, 3.1.3.100, 3.1.3.2
   H2O + Thiamine phosphate → Thiamin + Phosphate + H+  (cytosol)
   Genes: pac:PPA1269 or llm:llmg_1854 or psuu:Psuf_007680

7. 1-Deoxy-D-Xylulose-5-Phosphate Synthase (rxn27845_c), EC 2.2.1.7
   Pyruvate + H+ + Glyceraldehyde3-phosphate → 1-deoxy-D-xylulose5-phosphate + CO2  (cytosol)
   Genes: pad:TIIST44_09310

8. Hydroxyethylthiazole Kinase (rxn31983_c), EC 2.7.1.50
   4-Methyl-5--2-hydroxyethyl-thiazole + ATP ⇌ ADP + H+ + 4-Methyl-5--2-phosphoethyl-thiazole  (cytosol)
   Genes: pra:PALO_10060 or pad:TIIST44_10225

9. glycine oxidase (rxn07295_c), EC 1.4.3.19
   Glycine → Iminoglycine + 2 H+  (cytosol)
   Genes: pad:TIIST44_07380

10. Thiamin Hydrolase (rxn32104_c), EC 3.5.99.2
   Toxopyrimidine + 4-Methyl-5--2-hydroxyethyl-thiazole → H2O + Thiamin  (cytosol)
   Genes: pad:TIIST44_00530